AGORA2 Salmonella enterica subsp enterica serovar Newport str CVM 21554: Thiamine metabolism
Organism: Salmonella enterica subsp enterica serovar Newport str CVM 21554
12 reactions and 10 genes.

- 5-amino-1-(5-phospho-D-ribosyl)imidazole + H2O → 4-Amino-5-hydroxymethyl-2-methylpyrimidine + glycolaldehyde + 0.5 O2 + phosphate in the cytosol. 4-amino-5-hydroxymethyl-2-methylpyrimidine synthetase, encoded by SEEN554_15500.
- 5-amino-1-(5-phospho-D-ribosyl)imidazole + H2O + NAD+ → 4-Amino-2-methyl-5-phosphomethylpyrimidine + 2 Formate + 3 H+ + NADH in the cytosol. 4-amino-2-methyl-5-phosphomethylpyrimidine synthetase, no gene assigned.
- 4-Amino-2-methyl-5-phosphomethylpyrimidine + ATP → 2-Methyl-4-amino-5-hydroxymethylpyrimidine diphosphate + ADP in the cytosol. phosphomethylpyrimidine kinase (EC 2.7.4.7), encoded by 858308.3.2462_18.peg.
- 2-Methyl-4-amino-5-hydroxymethylpyrimidine diphosphate + 4-Methyl-5-(2-phosphoethyl)-thiazole + H+ → Diphosphate + Thiamin monophosphate in the cytosol. thiamine-phosphate diphosphorylase (EC 2.5.1.3), no gene assigned.
- ATP + Thiamin monophosphate → ADP + Thiamine diphosphate in the cytosol. thiamine-phosphate kinase (EC 2.7.4.16), encoded by SEEN554_11230.
- 2-Methyl-4-amino-5-hydroxymethylpyrimidine diphosphate + 4-Methyl-5-[2-(phosphonooxy)ethyl]-1,3-thiazole-2-carboxylate + 2 H+ ⇌ CO2 + Diphosphate + Thiamin monophosphate in the cytosol. Thiamine-phosphate diphosphorylase, encoded by 858308.3.453_5.peg.
- 5-amino-1-(5-phospho-D-ribosyl)imidazole + S-Adenosyl-L-methionine → 4-Amino-2-methyl-5-phosphomethylpyrimidine + carbon monoxide + 5-Deoxyadenosine + Formate + 2 H+ + L-methionine in the cytosol. 4-amino-2-methyl-5-phosphomethylpyrimidine synthetase, encoded by 858308.3.452_16.peg.
- 4-Methyl-5-(2-hydroxyethyl)-thiazole + ATP → 4-Methyl-5-(2-phosphoethyl)-thiazole + ADP + H+ in the cytosol. hydroxyethylthiazole kinase (EC 2.7.1.50), encoded by SEEN554_02340.
- Adenylyl-[ThiS protein] + S-sulfanylcysteine-[IscS protein] + NADPH ⇌ AMP + HS-[IscS protein] + NADP+ + Thiocarboxy-[ThiS protein] in the cytosol. tRNA uracil 4-sulfurtransferase, encoded by 858308.3.184_21.peg.
- 1-deoxy-D-xylulose 5-phosphate + Iminoglycine + Thiocarboxy-[ThiS protein] ⇌ 2-[(2R,5Z)-2-Carboxy-4-methylthiazol-5(2H)-ylidene]ethyl phosphate + 2 H2O + H+ + [ThiS protein] in the cytosol. Thiazole synthase, encoded by 858308.3.456.peg.
- ATP + L-cysteine + 1-deoxy-D-xylulose 5-phosphate + L-tyrosine → 4-Hydroxy-benzyl alcohol + 4-Methyl-5-(2-phosphoethyl)-thiazole + L-alanine + AMP + CO2 + H2O + H+ + Diphosphate in the cytosol. thiazole phosphate synthesis, encoded by unknown genes and SEEN554_15510 and unknown gene.
- ATP + Thiamin → ADP + H+ + Thiamin monophosphate in the cytosol. thiamine kinase (EC 2.7.1.89), encoded by SEEN554_07430.

Genes: SEEN554_15500, 858308.3.452_16.peg, 858308.3.456.peg, SEEN554_02340, 858308.3.2462_18.peg, 858308.3.184_21.peg, SEEN554_15510, SEEN554_07430, SEEN554_11230, 858308.3.453_5.peg